One subsystem of 761 (emmaatlls/git_repository_emma), a genome-scale metabolic model of an organism or community that the file does not name: 272 reactions and 216 genes (part 2 of 2).
The model file names no subsystems; reactions are grouped by the subsystem or pathway that their identifiers have in BiGG, VMH, KEGG or MetaCyc, so a group may be only a fragment of its pathway.

- H+ [periplasm] + Manganese [periplasm] => H+ [cytosol] + Manganese [cytosol]. Manganese (Mn+2) transport in via proton symport (periplasm), encoded by CMKDEE_01165. Rhea 29007, 29008; MetaNetX MNXR101681.
- ATP [cytosol] + H2O [cytosol] + Methanesulfonate [periplasm] => ADP [cytosol] + H+ [cytosol] + Methanesulfonate [cytosol] + Phosphate [cytosol]. Methanesulfonate transport via ABC system (periplasm), encoded by CMKDEE_03598 or (CMKDEE_00218 and CMKDEE_04804) or (CMKDEE_00854 and CMKDEE_02507) or (CMKDEE_01295 and CMKDEE_03598) or (CMKDEE_00854 and CMKDEE_03007 and CMKDEE_03596) or (CMKDEE_01292 and CMKDEE_01294 and CMKDEE_01295) or (CMKDEE_01294 and CMKDEE_01295 and CMKDEE_03598) or (CMKDEE_01294 and CMKDEE_01295 and CMKDEE_04806). MetaNetX MNXR101741.
- M-Xylene [periplasm] <=> M-Xylene [cytosol]. Passive diffusion, no gene assigned. MetaNetX MNXR101794.
- H+ [periplasm] + Nicotinate [periplasm] => H+ [cytosol] + Nicotinate [cytosol]. Nicotinic acid transport via proton symport  periplasm, encoded by CMKDEE_02005. MetaNetX MNXR101858.
- H+ [periplasm] + Potassium [periplasm] + Nickel [cytosol] => H+ [cytosol] + Potassium [cytosol] + Nickel [periplasm]. Nickel transport out via antiport (periplasm), encoded by CMKDEE_03460 and CMKDEE_03461. MetaNetX MNXR101957.
- NMN [periplasm] => NMN [cytosol]. NMN permease (periplasm), encoded by CMKDEE_02217. Rhea 28482, 28483; MetaNetX MNXR101972.
- ATP [cytosol] + H2O [cytosol] + Nitrate [periplasm] => ADP [cytosol] + H+ [cytosol] + Nitrate [cytosol] + Phosphate [cytosol]. Nitrate transport via ABC system (periplasm) (EC 3.6.3.26), encoded by CMKDEE_02507 or (CMKDEE_00680 and CMKDEE_00682) or (CMKDEE_00682 and CMKDEE_00744) or (CMKDEE_03006 and CMKDEE_03007) or (CMKDEE_00680 and CMKDEE_00681 and CMKDEE_00682) or (CMKDEE_00680 and CMKDEE_00682 and CMKDEE_03596) or (CMKDEE_00681 and CMKDEE_00682 and CMKDEE_00744) or (CMKDEE_00682 and CMKDEE_00744 and CMKDEE_03596) or (CMKDEE_00680 and CMKDEE_00681 and CMKDEE_00682 and CMKDEE_03596) or (CMKDEE_00681 and CMKDEE_00682 and CMKDEE_00744 and CMKDEE_03596). Rhea 13181, 13182; MetaNetX MNXR101991.
- H+ [periplasm] + Nitrate [periplasm] => H+ [cytosol] + Nitrate [cytosol]. Nitrate transport in via proton symport (periplasm), encoded by CMKDEE_03035. MetaNetX MNXR101993.
- 2 H+ [periplasm] + Oxaloacetate [periplasm] => 2 H+ [cytosol] + Oxaloacetate [cytosol]. Oxaloacetate transport via proton symport 2 H  periplasm, encoded by CMKDEE_02087. MetaNetX MNXR102101.
- 2 H+ [periplasm] + Orotate [periplasm] => 2 H+ [cytosol] + Orotate [cytosol]. Orotate transport via proton symport (2 H) (periplasm), encoded by CMKDEE_01770 or CMKDEE_02087. Rhea 29347, 29348; MetaNetX MNXR102229.
- ATP [cytosol] + H2O [cytosol] + 1,2-didodecanoyl-sn-glycerol 3-phosphate [cytosol] => ADP [cytosol] + H+ [cytosol] + 1,2-didodecanoyl-sn-glycerol 3-phosphate [periplasm] + Phosphate [cytosol]. Phosphatidate transport via ABC system (n-C12:0, periplasm), encoded by CMKDEE_00491 or CMKDEE_02162. MetaNetX MNXR102304.
- ATP [cytosol] + H2O [cytosol] + 1,2-ditetradecanoyl-sn-glycerol 3-phosphate [cytosol] => ADP [cytosol] + H+ [cytosol] + 1,2-ditetradecanoyl-sn-glycerol 3-phosphate [periplasm] + Phosphate [cytosol]. Phosphatidate transport via ABC system (n-C14:0, periplasm), encoded by CMKDEE_00491 or CMKDEE_02162. MetaNetX MNXR102305.
- ATP [cytosol] + H2O [cytosol] + 1,2-ditetradec-7-enoyl-sn-glycerol 3-phosphate [cytosol] => ADP [cytosol] + H+ [cytosol] + 1,2-ditetradec-7-enoyl-sn-glycerol 3-phosphate [periplasm] + Phosphate [cytosol]. Phosphatidate transport via ABC system (n-C14:1, periplasm), encoded by CMKDEE_00491 or CMKDEE_02162. MetaNetX MNXR102306.
- ATP [cytosol] + H2O [cytosol] + 1,2-dihexadecanoyl-sn-glycerol 3-phosphate [cytosol] => ADP [cytosol] + H+ [cytosol] + 1,2-dihexadecanoyl-sn-glycerol 3-phosphate [periplasm] + Phosphate [cytosol]. Phosphatidate transport via ABC system (n-C16:0, periplasm), encoded by CMKDEE_00491 or CMKDEE_02162. MetaNetX MNXR102307.
- ATP [cytosol] + H2O [cytosol] + 1,2-dihexadec-9-enoyl-sn-glycerol 3-phosphate [cytosol] => ADP [cytosol] + H+ [cytosol] + 1,2-dihexadec-9-enoyl-sn-glycerol 3-phosphate [periplasm] + Phosphate [cytosol]. Phosphatidate transport via ABC system (n-C16:1, periplasm), encoded by CMKDEE_00491 or CMKDEE_02162. MetaNetX MNXR102308.
- ATP [cytosol] + H2O [cytosol] + 1,2-dioctadecanoyl-sn-glycerol 3-phosphate [cytosol] => ADP [cytosol] + H+ [cytosol] + 1,2-dioctadecanoyl-sn-glycerol 3-phosphate [periplasm] + Phosphate [cytosol]. Phosphatidate transport via ABC system (n-C18:0, periplasm), encoded by CMKDEE_00491 or CMKDEE_02162. MetaNetX MNXR102309.
- ATP [cytosol] + H2O [cytosol] + 1,2-dioctadec-11-enoyl-sn-glycerol 3-phosphate [cytosol] => ADP [cytosol] + H+ [cytosol] + 1,2-dioctadec-11-enoyl-sn-glycerol 3-phosphate [periplasm] + Phosphate [cytosol]. Phosphatidate transport via ABC system (n-C18:1, periplasm), encoded by CMKDEE_00491 or CMKDEE_02162. MetaNetX MNXR102310.
- Sodium [periplasm] + Phenylacetic acid [periplasm] <=> Sodium [cytosol] + Phenylacetic acid [cytosol]. Phenylacetic acid transport via sodium symport MSF, no gene assigned. MetaNetX MNXR102322.
- ATP [cytosol] + H2O [cytosol] + Phosphatidylethanolamine (didodecanoyl, n-C12:0) [cytosol] => ADP [cytosol] + H+ [cytosol] + Phosphatidylethanolamine (didodecanoyl, n-C12:0) [periplasm] + Phosphate [cytosol]. Phosphatidylethanolamine transport via ABC system (n-C12:0, periplasm), encoded by CMKDEE_00491 or CMKDEE_02162. MetaNetX MNXR102441.
- ATP [cytosol] + H2O [cytosol] + Phosphatidylethanolamine (ditetradecanoyl, n-C14:0) [cytosol] => ADP [cytosol] + H+ [cytosol] + Phosphatidylethanolamine (ditetradecanoyl, n-C14:0) [periplasm] + Phosphate [cytosol]. Phosphatidylethanolamine transport via ABC system (n-C14:0, periplasm), encoded by CMKDEE_00491 or CMKDEE_02162. MetaNetX MNXR102442.
- ATP [cytosol] + H2O [cytosol] + Phosphatidylethanolamine (ditetradec-7-enoyl, n-C14:1) [cytosol] => ADP [cytosol] + H+ [cytosol] + Phosphatidylethanolamine (ditetradec-7-enoyl, n-C14:1) [periplasm] + Phosphate [cytosol]. Phosphatidylethanolamine transport via ABC system (n-C14:1, periplasm), encoded by CMKDEE_00491 or CMKDEE_02162. MetaNetX MNXR102443.
- ATP [cytosol] + H2O [cytosol] + Phosphatidylethanolamine (dihexadecanoyl, n-C16:0) [cytosol] => ADP [cytosol] + H+ [cytosol] + Phosphatidylethanolamine (dihexadecanoyl, n-C16:0) [periplasm] + Phosphate [cytosol]. Phosphatidylethanolamine transport via ABC system (n-C16:0, periplasm), encoded by CMKDEE_00491 or CMKDEE_02162. MetaNetX MNXR102444.
- ATP [cytosol] + H2O [cytosol] + Phosphatidylethanolamine (dihexadec-9enoyl, n-C16:1) [cytosol] => ADP [cytosol] + H+ [cytosol] + Phosphatidylethanolamine (dihexadec-9enoyl, n-C16:1) [periplasm] + Phosphate [cytosol]. Phosphatidylethanolamine transport via ABC system (n-C16:1, periplasm), encoded by CMKDEE_00491 or CMKDEE_02162. MetaNetX MNXR102445.
- ATP [cytosol] + H2O [cytosol] + Phosphatidylethanolamine (dioctadecanoyl, n-C18:0) [cytosol] => ADP [cytosol] + H+ [cytosol] + Phosphatidylethanolamine (dioctadecanoyl, n-C18:0) [periplasm] + Phosphate [cytosol]. Phosphatidylethanolamine transport via ABC system (n-C18:0, periplasm), encoded by CMKDEE_00491 or CMKDEE_02162. MetaNetX MNXR102450.
- ATP [cytosol] + H2O [cytosol] + Phosphatidylethanolamine (dioctadec-11-enoyl, n-C18:1) [cytosol] => ADP [cytosol] + H+ [cytosol] + Phosphatidylethanolamine (dioctadec-11-enoyl, n-C18:1) [periplasm] + Phosphate [cytosol]. Phosphatidylethanolamine transport via ABC system (n-C18:1, periplasm), encoded by CMKDEE_00491 or CMKDEE_02162. MetaNetX MNXR102459.
- ATP [cytosol] + H2O [cytosol] + Phosphatidylglycerol (didodecanoyl, n-C12:0) [cytosol] => ADP [cytosol] + H+ [cytosol] + Phosphatidylglycerol (didodecanoyl, n-C12:0) [periplasm] + Phosphate [cytosol]. Phosphatidylglycerol transport via ABC system (n-C12:0, periplasm), encoded by CMKDEE_00491 or CMKDEE_02162. MetaNetX MNXR102516.
- ATP [cytosol] + H2O [cytosol] + Phosphatidylglycerol (ditetradecanoyl, n-C14:0) [cytosol] => ADP [cytosol] + H+ [cytosol] + Phosphatidylglycerol (ditetradecanoyl, n-C14:0) [periplasm] + Phosphate [cytosol]. Phosphatidylglycerol transport via ABC system (n-C14:0, periplasm), encoded by CMKDEE_00491 or CMKDEE_02162. MetaNetX MNXR102517.
- ATP [cytosol] + H2O [cytosol] + Phosphatidylglycerol (ditetradec-7-enoyl, n-C14:1) [cytosol] => ADP [cytosol] + H+ [cytosol] + Phosphatidylglycerol (ditetradec-7-enoyl, n-C14:1) [periplasm] + Phosphate [cytosol]. Phosphatidylglycerol transport via ABC system (n-C14:1, periplasm), encoded by CMKDEE_00491 or CMKDEE_02162. MetaNetX MNXR102518.
- ATP [cytosol] + H2O [cytosol] + Phosphatidylglycerol (dihexadecanoyl, n-C16:0) [cytosol] => ADP [cytosol] + H+ [cytosol] + Phosphatidylglycerol (dihexadecanoyl, n-C16:0) [periplasm] + Phosphate [cytosol]. Phosphatidylglycerol transport via ABC system (n-C16:0, periplasm), encoded by CMKDEE_00491 or CMKDEE_02162. MetaNetX MNXR102519.
- ATP [cytosol] + H2O [cytosol] + Phosphatidylglycerol (dihexadec-9-enoyl, n-C16:1) [cytosol] => ADP [cytosol] + H+ [cytosol] + Phosphatidylglycerol (dihexadec-9-enoyl, n-C16:1) [periplasm] + Phosphate [cytosol]. Phosphatidylglycerol transport via ABC system (n-C16:1, periplasm), encoded by CMKDEE_00491 or CMKDEE_02162. MetaNetX MNXR102520.
- ATP [cytosol] + H2O [cytosol] + Phosphatidylglycerol (dioctadecanoyl, n-C18:0) [cytosol] => ADP [cytosol] + H+ [cytosol] + Phosphatidylglycerol (dioctadecanoyl, n-C18:0) [periplasm] + Phosphate [cytosol]. Phosphatidylglycerol transport via ABC system (n-C18:0, periplasm), encoded by CMKDEE_00491 or CMKDEE_02162. MetaNetX MNXR102521.
- ATP [cytosol] + H2O [cytosol] + Phosphatidylglycerol (dioctadec-11-enoyl, n-C18:1) [cytosol] => ADP [cytosol] + H+ [cytosol] + Phosphatidylglycerol (dioctadec-11-enoyl, n-C18:1) [periplasm] + Phosphate [cytosol]. Phosphatidylglycerol transport via ABC system (n-C18:1, periplasm), encoded by CMKDEE_00491 or CMKDEE_02162. MetaNetX MNXR102524.
- ATP [cytosol] + H2O [cytosol] + Phosphatidylglycerophosphate (didodecanoyl, n-C12:0) [cytosol] => ADP [cytosol] + H+ [cytosol] + Phosphatidylglycerophosphate (didodecanoyl, n-C12:0) [periplasm] + Phosphate [cytosol]. Phosphatidylglycerophosphate transport via ABC system (n-C12:0, periplasm), encoded by CMKDEE_00491 or CMKDEE_02162. MetaNetX MNXR102550.
- ATP [cytosol] + H2O [cytosol] + Phosphatidylglycerophosphate (ditetradecanoyl, n-C14:0) [cytosol] => ADP [cytosol] + H+ [cytosol] + Phosphatidylglycerophosphate (ditetradecanoyl, n-C14:0) [periplasm] + Phosphate [cytosol]. Phosphatidylglycerophosphate transport via ABC system (n-C14:0, periplasm), encoded by CMKDEE_00491 or CMKDEE_02162. MetaNetX MNXR102551.
- ATP [cytosol] + H2O [cytosol] + Phosphatidylglycerophosphate (ditetradec-7-enoyl, n-C14:1) [cytosol] => ADP [cytosol] + H+ [cytosol] + Phosphatidylglycerophosphate (ditetradec-7-enoyl, n-C14:1) [periplasm] + Phosphate [cytosol]. Phosphatidylglycerophosphate transport via ABC system (n-C14:1, periplasm), encoded by CMKDEE_00491 or CMKDEE_02162. MetaNetX MNXR102552.
- ATP [cytosol] + H2O [cytosol] + Phosphatidylglycerophosphate (dihexadecanoyl, n-C16:0) [cytosol] => ADP [cytosol] + H+ [cytosol] + Phosphatidylglycerophosphate (dihexadecanoyl, n-C16:0) [periplasm] + Phosphate [cytosol]. Phosphatidylglycerophosphate transport via ABC system (n-C16:0, periplasm), encoded by CMKDEE_00491 or CMKDEE_02162. MetaNetX MNXR102553.
- ATP [cytosol] + H2O [cytosol] + Phosphatidylglycerophosphate (dihexadec-9-enoyl, n-C16:1) [cytosol] => ADP [cytosol] + H+ [cytosol] + Phosphatidylglycerophosphate (dihexadec-9-enoyl, n-C16:1) [periplasm] + Phosphate [cytosol]. Phosphatidylglycerophosphate transport via ABC system (n-C16:1, periplasm), encoded by CMKDEE_00491 or CMKDEE_02162. MetaNetX MNXR102554.
- ATP [cytosol] + H2O [cytosol] + Phosphatidylglycerophosphate (dioctadecanoyl, n-C18:0) [cytosol] => ADP [cytosol] + H+ [cytosol] + Phosphatidylglycerophosphate (dioctadecanoyl, n-C18:0) [periplasm] + Phosphate [cytosol]. Phosphatidylglycerophosphate transport via ABC system (n-C18:0, periplasm), encoded by CMKDEE_00491 or CMKDEE_02162. MetaNetX MNXR102555.
- ATP [cytosol] + H2O [cytosol] + Phosphatidylglycerophosphate (dioctadec-11-enoyl, n-C18:1) [cytosol] => ADP [cytosol] + H+ [cytosol] + Phosphatidylglycerophosphate (dioctadec-11-enoyl, n-C18:1) [periplasm] + Phosphate [cytosol]. Phosphatidylglycerophosphate transport via ABC system (n-C18:1, periplasm), encoded by CMKDEE_00491 or CMKDEE_02162. MetaNetX MNXR102558.
- 3 Sodium [periplasm] + Phosphate [periplasm] => 3 Sodium [cytosol] + Phosphate [cytosol]. Phosphate transport in via three Na+ symporter (periplasm), encoded by CMKDEE_01171. MetaNetX MNXR102874.
- Propanal [cytosol] <=> Propanal [periplasm]. Propanal transport via channel (periplasm), no gene assigned. MetaNetX MNXR103071.
- H2O [cytosol] + Diphosphate [cytosol] => H+ [periplasm] + 2 Phosphate [cytosol]. Inorganic diphosphatase (one proton translocation) (periplasm) (EC 3.6.1.1), encoded by CMKDEE_00641. Rhea 24576, 24577; KEGG R00004; MetaNetX MNXR100808.
- H+ [periplasm] + Propionate (n-C3:0) [periplasm] => H+ [cytosol] + Propionate (n-C3:0) [cytosol]. H+/Propionate symporter (periplasm), encoded by CMKDEE_00291 or CMKDEE_03214. MetaNetX MNXR103092.
- Sodium [periplasm] + Propionate (n-C3:0) [periplasm] => Sodium [cytosol] + Propionate (n-C3:0) [cytosol]. Na+/Propionate symporter (periplasm), encoded by CMKDEE_00291 or CMKDEE_03214. MetaNetX MNXR103093.
- ATP [cytosol] + H2O [cytosol] + L-Prolinylglycine [periplasm] => ADP [cytosol] + H+ [cytosol] + Phosphate [cytosol] + L-Prolinylglycine [cytosol]. L-Prolinylglycine (Pro-Gly) transport via ABC system (periplasm), encoded by (CMKDEE_01358 and CMKDEE_03321 and CMKDEE_04086 and CMKDEE_04090) or (CMKDEE_01356 and CMKDEE_01358 and CMKDEE_03321 and CMKDEE_04086 and CMKDEE_04253) or (CMKDEE_01358 and CMKDEE_03321 and CMKDEE_03971 and CMKDEE_04089 and CMKDEE_04253) or (CMKDEE_01358 and CMKDEE_03321 and CMKDEE_04086 and CMKDEE_04089 and CMKDEE_04253) or (CMKDEE_01358 and CMKDEE_03321 and CMKDEE_04086 and CMKDEE_04089 and CMKDEE_04254) or (CMKDEE_01358 and CMKDEE_03745 and CMKDEE_03857 and CMKDEE_04086 and CMKDEE_04255) or (CMKDEE_01358 and CMKDEE_03857 and CMKDEE_03974 and CMKDEE_04086 and CMKDEE_04255) or (CMKDEE_01358 and CMKDEE_03857 and CMKDEE_04086 and CMKDEE_04254 and CMKDEE_04255). MetaNetX MNXR103190.
- ATP [cytosol] + H2O [cytosol] + L-Proline [periplasm] => ADP [cytosol] + H+ [cytosol] + Phosphate [cytosol] + L-Proline [cytosol]. L-proline transport via ABC system (periplasm), encoded by CMKDEE_02483 or (CMKDEE_03892 and CMKDEE_04140) or (CMKDEE_04190 and CMKDEE_04191) or (CMKDEE_01377 and CMKDEE_01378 and CMKDEE_01380) or (CMKDEE_01378 and CMKDEE_01379 and CMKDEE_01380). Rhea 29815, 29816; MetaNetX MNXR103210.
- H+ [periplasm] + L-Proline [periplasm] => H+ [cytosol] + L-Proline [cytosol]. L-proline reversible transport via proton symport (periplasm), encoded by CMKDEE_02092. Rhea 28963, 28964; MetaNetX MNXR103211.
- ATP [cytosol] + H2O [cytosol] + Putrescine [periplasm] => ADP [cytosol] + H+ [cytosol] + Phosphate [cytosol] + Putrescine [cytosol]. Putrescine transport via ABC system (periplasm) (EC 3.6.3.31), encoded by CMKDEE_00819 or CMKDEE_01304 or CMKDEE_02127 or CMKDEE_04492 or (CMKDEE_00818 and CMKDEE_00819) or (CMKDEE_00819 and CMKDEE_02128) or (CMKDEE_00819 and CMKDEE_04490) or (CMKDEE_02127 and CMKDEE_02128) or (CMKDEE_01877 and CMKDEE_01878 and CMKDEE_01879 and CMKDEE_01880). Rhea 29995, 29996; MetaNetX MNXR103338.
- Ornithine [cytosol] + Putrescine [periplasm] <=> Ornithine [periplasm] + Putrescine [cytosol]. Putrescine/ornithine antiporter (periplasm), no gene assigned. Rhea 28827, 28828; MetaNetX MNXR103336.
- ATP [cytosol] + H2O [cytosol] + Ornithine [periplasm] => ADP [cytosol] + H+ [cytosol] + Ornithine [cytosol] + Phosphate [cytosol]. Ornithine transport via ABC system (periplasm) (EC 3.6.3.21), encoded by CMKDEE_04785 or (CMKDEE_01914 and CMKDEE_04687 and CMKDEE_04785). Rhea 29883, 29884; MetaNetX MNXR102222.
- H+ [periplasm] + Pyruvate [periplasm] => H+ [cytosol] + Pyruvate [cytosol]. Pyruvate reversible transport via proton symport (periplasm), encoded by CMKDEE_00291 or CMKDEE_03214. MetaNetX MNXR103385.
- Sodium [periplasm] + Pyruvate [periplasm] => Sodium [cytosol] + Pyruvate [cytosol]. Pyruvate transport via sodium symport, encoded by CMKDEE_00291 or CMKDEE_03214. MetaNetX MNXR103387.
- P-methyltoluene [periplasm] => P-methyltoluene [cytosol]. P methyltoluene passive diffusion, no gene assigned. MetaNetX MNXR103388.
- Quinate [periplasm] <=> Quinate [cytosol]. Quinate transport (periplasm), no gene assigned. Rhea 35195, 35196; MetaNetX MNXR103397.
- H+ [periplasm] + Quinate [periplasm] => H+ [cytosol] + Quinate [cytosol]. Quinateproton symport transport, encoded by CMKDEE_04460. MetaNetX MNXR103399.
- 3 hydroxydecanoic acid [periplasm] <=> 3 hydroxydecanoic acid [cytosol]. R 3 Hydroxy acid transport diffusion C100   periplasm, no gene assigned.
- 3 Hydroxy 4Z decenic acid [periplasm] <=> 3 Hydroxy 4Z decenic acid [cytosol]. R 3 Hydroxy acid transport diffusion C101   periplasm, no gene assigned.
- 3 Hydroxydodecanoic acid [periplasm] <=> 3 Hydroxydodecanoic acid [cytosol]. R 3 Hydroxy acid transport diffusion C120   periplasm, no gene assigned.
- 3 Hydroxydodecanoic 6 en acid [periplasm] <=> 3 Hydroxydodecanoic 6 en acid [cytosol]. R 3 Hydroxy acid transport diffusion C121d6   periplasm, no gene assigned.
- 3 Hydroxydodecanoic 5 en acid [periplasm] <=> 3 Hydroxydodecanoic 5 en acid [cytosol]. R 3 Hydroxy acid transport diffusion C121   periplasm, no gene assigned.
- 3 Hydroxytetradecanoic acid [periplasm] <=> 3 Hydroxytetradecanoic acid [cytosol]. R 3 Hydroxy acid transport diffusion C140   periplasm, no gene assigned.
- 3 hydroxy 5Z tetradecenic acid [periplasm] <=> 3 hydroxy 5Z tetradecenic acid [cytosol]. R 3 Hydroxy acid transport diffusion C141   periplasm, no gene assigned.
- 3 hydroxy cis myristol 7 en [periplasm] <=> 3 hydroxy cis myristol 7 en [cytosol]. R 3 Hydroxy acid transport diffusion C141   periplasm, no gene assigned.
- 3 hydroxy 5Z 8Z tetradecedienic acid [periplasm] <=> 3 hydroxy 5Z 8Z tetradecedienic acid [cytosol]. R 3 Hydroxy acid transport diffusion C142   periplasm, no gene assigned.
- 3 Hydroxyhexadecanoic acid [periplasm] <=> 3 Hydroxyhexadecanoic acid [cytosol]. R 3 Hydroxy acid transport diffusion C160   periplasm, no gene assigned.
- 3 Hydroxypentanoic acid [periplasm] <=> 3 Hydroxypentanoic acid [cytosol]. R 3 Hydroxy acid transport diffusion C50   periplasm, no gene assigned.
- 3 hydroxyhexanoic acid [periplasm] <=> 3 hydroxyhexanoic acid [cytosol]. R 3 Hydroxy acid transport diffusion C60   periplasm, no gene assigned.
- 3 hydroxyheptanoic acid [periplasm] <=> 3 hydroxyheptanoic acid [cytosol]. R 3 Hydroxy acid transport diffusion C70   periplasm, no gene assigned.
- 3 hydroxyoctanoic acid [periplasm] <=> 3 hydroxyoctanoic acid [cytosol]. R 3 Hydroxy acid transport diffusion C80   periplasm, no gene assigned.
- 3 hydroxynonanoic acid [periplasm] <=> 3 hydroxynonanoic acid [cytosol]. R 3 Hydroxy acid transport diffusion C90   periplasm, no gene assigned.
- 3 Hydroxy 10 phenyldecanoic acid [periplasm] <=> 3 Hydroxy 10 phenyldecanoic acid [cytosol]. R 3 Hydroxyphenyl acid transport diffusion C100   periplasm, no gene assigned.
- 3 Hydroxy 9 phenylnonanoic acid [periplasm] <=> 3 Hydroxy 9 phenylnonanoic acid [cytosol]. R 3 Hydroxyphenyl acid transport diffusion C90   periplasm, no gene assigned.
- 3 Hydroxy 4 acetylthiobutanoic acid [periplasm] <=> 3 Hydroxy 4 acetylthiobutanoic acid [cytosol]. R 3 Hydroxyacetylthio acid transport diffusion C40   periplasm, no gene assigned.
- ATP [cytosol] + H2O [cytosol] + D-Ribose [periplasm] => ADP [cytosol] + H+ [cytosol] + Phosphate [cytosol] + D-Ribose [cytosol]. D-ribose transport via ABC system (periplasm) (EC 3.6.3.17), encoded by CMKDEE_04774 or (CMKDEE_00466 and CMKDEE_00467) or (CMKDEE_03451 and CMKDEE_04774) or (CMKDEE_00240 and CMKDEE_03451 and CMKDEE_03452) or (CMKDEE_00465 and CMKDEE_00466 and CMKDEE_00467) or (CMKDEE_00465 and CMKDEE_00467 and CMKDEE_00468) or (CMKDEE_02828 and CMKDEE_03451 and CMKDEE_03452) or (CMKDEE_00465 and CMKDEE_00466 and CMKDEE_00467 and CMKDEE_00468) or (CMKDEE_02825 and CMKDEE_02826 and CMKDEE_02827 and CMKDEE_02830). Rhea 29903, 29904; MetaNetX MNXR104034.
- ATP [cytosol] + H2O [cytosol] + Salmochelin-S4 [cytosol] => ADP [cytosol] + H+ [cytosol] + Phosphate [cytosol] + Salmochelin-S4 [periplasm]. Salmochelin S4 transport via ABC system periplasm, no gene assigned. MetaNetX MNXR104260.
- Salmochelin-SX [periplasm] <=> Salmochelin-SX [cytosol]. Salmochelin SX facilitated transport periplasm, no gene assigned. MetaNetX MNXR104262.
- L-Serine [cytosol] => L-Serine [periplasm]. L-serine export via facilitated transport, encoded by CMKDEE_00525.
- H+ [periplasm] + Shikimate [periplasm] => H+ [cytosol] + Shikimate [cytosol]. Shikimate transport in via proton symport (periplasm), encoded by CMKDEE_04460 or CMKDEE_04544. Rhea 28971, 28972; MetaNetX MNXR104393.
- ATP [cytosol] + H2O [cytosol] + Sulfite [periplasm] => ADP [cytosol] + H+ [cytosol] + Phosphate [cytosol] + Sulfite [cytosol]. Sulfite transport via ABC system (periplasm), encoded by CMKDEE_00244 or (CMKDEE_01290 and CMKDEE_01308 and CMKDEE_01309 and CMKDEE_01310). MetaNetX MNXR104458.
- Phosphoenolpyruvate [cytosol] + Sucrose [periplasm] => Pyruvate [cytosol] + Sucrose 6-phosphate [cytosol]. Sucrose transport via PEP:Pyr  (periplasm), encoded by CMKDEE_04307. MetaNetX MNXR104643.
- ATP [cytosol] + H2O [cytosol] + Sulfoacetate [periplasm] => ADP [cytosol] + H+ [cytosol] + Phosphate [cytosol] + Sulfoacetate [cytosol]. Sulfoacetate transport via ABC system (periplasm), encoded by CMKDEE_03598 or (CMKDEE_00218 and CMKDEE_04804) or (CMKDEE_00854 and CMKDEE_02507) or (CMKDEE_01295 and CMKDEE_03598) or (CMKDEE_00854 and CMKDEE_03007 and CMKDEE_03596) or (CMKDEE_01292 and CMKDEE_01294 and CMKDEE_01295) or (CMKDEE_01294 and CMKDEE_01295 and CMKDEE_03598) or (CMKDEE_01294 and CMKDEE_01295 and CMKDEE_04806). MetaNetX MNXR104645.
- ATP [cytosol] + H2O [cytosol] + Taurine [periplasm] => ADP [cytosol] + H+ [cytosol] + Phosphate [cytosol] + Taurine [cytosol]. Taurine transport via ABC system (periplasm) (EC 3.6.3.36), encoded by (CMKDEE_00218 and CMKDEE_04804) or (CMKDEE_00854 and CMKDEE_02507) or (CMKDEE_00855 and CMKDEE_04776) or (CMKDEE_02507 and CMKDEE_03597) or (CMKDEE_03597 and CMKDEE_04776) or (CMKDEE_00854 and CMKDEE_03007 and CMKDEE_03596) or (CMKDEE_01292 and CMKDEE_01294 and CMKDEE_01295). Rhea 14613, 14614; MetaNetX MNXR104732.
- Thiocyanate [periplasm] <=> Thiocyanate [cytosol]. Thiocyanate transport via diffusion  periplasm to periplasm, spontaneous (no gene).
- 2 4 6 Trinitrotoluene [periplasm] => 2 4 6 Trinitrotoluene [cytosol]. Trinitrotoluene transport via diffusion  periplasm to cytosol  irreversible, no gene assigned.
- Toluene [periplasm] => Toluene [cytosol]. Toluene transport via diffusion, no gene assigned. MetaNetX MNXR104917.
- Phosphoenolpyruvate [cytosol] + Trehalose [periplasm] => Pyruvate [cytosol] + Alpha,alpha'-Trehalose 6-phosphate [cytosol]. Trehalose transport via PEP:Pyr PTS (periplasm) (EC 2.7.1.69), encoded by CMKDEE_04307. MetaNetX MNXR104931.
- H+ [periplasm] + Tetracycline [periplasm] => H+ [cytosol] + Tetracycline [cytosol]. Tetracycline transport, no gene assigned.
- H+ [periplasm] + Urate [periplasm] => H+ [cytosol] + Urate [cytosol]. Uric acid transporter, encoded by CMKDEE_00950.
- H+ [periplasm] + Uracil [periplasm] => H+ [cytosol] + Uracil [cytosol]. Uracil transport in via proton symport (periplasm), encoded by CMKDEE_03145. Rhea 29239, 29240; MetaNetX MNXR105148.
- ATP [cytosol] + H2O [cytosol] + L-Valine [periplasm] => ADP [cytosol] + H+ [cytosol] + Phosphate [cytosol] + L-Valine [cytosol]. L-valine transport via ABC system (periplasm), encoded by (CMKDEE_04190 and CMKDEE_04191) or (CMKDEE_00761 and CMKDEE_04393 and CMKDEE_04394 and CMKDEE_04396) or (CMKDEE_01342 and CMKDEE_01343 and CMKDEE_01344 and CMKDEE_01639) or (CMKDEE_00761 and CMKDEE_01341 and CMKDEE_01342 and CMKDEE_01343 and CMKDEE_01344) or (CMKDEE_00957 and CMKDEE_02563 and CMKDEE_02567 and CMKDEE_02627 and CMKDEE_02628) or (CMKDEE_01340 and CMKDEE_01341 and CMKDEE_01342 and CMKDEE_01343 and CMKDEE_04396) or (CMKDEE_01341 and CMKDEE_01342 and CMKDEE_01343 and CMKDEE_01344 and CMKDEE_01639). Rhea 29803, 29804; MetaNetX MNXR105187.
- H+ [periplasm] + Vanillin [periplasm] => H+ [cytosol] + Vanillin [cytosol]. Vanillinproton symport transport, encoded by CMKDEE_00614. MetaNetX MNXR105211.
- H+ [periplasm] + Xanthine [periplasm] => H+ [cytosol] + Xanthine [cytosol]. Xanthine transport in via proton symport (periplasm), encoded by CMKDEE_00950. Rhea 29663, 29664; MetaNetX MNXR105227.
- ATP [cytosol] + H2O [cytosol] + D-Xylose [periplasm] => ADP [cytosol] + H+ [cytosol] + Phosphate [cytosol] + D-Xylose [cytosol]. D-xylose transport via ABC system (periplasm), encoded by CMKDEE_03202 and CMKDEE_03203 and CMKDEE_03204. Rhea 29899, 29900; MetaNetX MNXR105268.
- H+ [periplasm] + Potassium [periplasm] + Zinc [cytosol] => H+ [cytosol] + Potassium [cytosol] + Zinc [periplasm]. Zinc transport out via antiport (periplasm), encoded by CMKDEE_03460 and CMKDEE_03461. MetaNetX MNXR105279.
- 4-Hydroxybenzoate [cytosol] + H+ [periplasm] => 4-Hydroxybenzoate [periplasm] + H+ [cytosol]. 4-hydroxybenzoate transport out via antiporter, encoded by CMKDEE_01487 and CMKDEE_01489.
- 4-Hydroxybenzoate [periplasm] + H+ [periplasm] => 4-Hydroxybenzoate [cytosol] + H+ [cytosol]. UHBZ1t LPAREN pp RPAREN, encoded by CMKDEE_00606. MetaNetX MNXR105109.
- ATP [cytosol] + H2O [cytosol] + (2R,4S)-2-methyl-2,3,3,4-tetrahydroxytetrahydrofuran [periplasm] => ADP [cytosol] + H+ [cytosol] + (2R,4S)-2-methyl-2,3,3,4-tetrahydroxytetrahydrofuran [cytosol] + Phosphate [cytosol]. Autoinducer-2 ABC transporter, encoded by CMKDEE_00794 and CMKDEE_04772.
- (2R,4S)-2-methyl-2,3,3,4-tetrahydroxytetrahydrofuran [cytosol] => (2R,4S)-2-methyl-2,3,3,4-tetrahydroxytetrahydrofuran [periplasm]. Quorum signal AI-2 exporter, encoded by CMKDEE_00280.
- L-Arabinose [periplasm] + ATP [cytosol] + H2O [cytosol] => ADP [cytosol] + L-Arabinose [cytosol] + H+ [cytosol] + Phosphate [cytosol]. L-arabinose transport via ABC system (periplasm) (EC 3.6.3.17), encoded by CMKDEE_04774. MetaNetX MNXR95935.
- L-Arabinose [cytosol] + H+ [periplasm] => L-Arabinose [periplasm] + H+ [cytosol]. L-arabinose transport via proton antiport (periplasm), encoded by CMKDEE_00460. MetaNetX MNXR95937.
- 1,5-Diaminopentane [cytosol] + H+ [periplasm] + L-Lysine [periplasm] => 1,5-Diaminopentane [periplasm] + H+ [cytosol] + L-Lysine [cytosol]. Lysine/Cadaverine antiporter (periplasm), no gene assigned. MetaNetX MNXR96445.
- H+ [periplasm] + L-Lysine [cytosol] => H+ [cytosol] + L-Lysine [periplasm]. L-lysine transport out via proton antiport (cytoplasm to periplasm), encoded by CMKDEE_01107. MetaNetX MNXR101267.
- ATP [cytosol] + H2O [cytosol] + L-Lysine [periplasm] => ADP [cytosol] + H+ [cytosol] + L-Lysine [cytosol] + Phosphate [cytosol]. L-lysine transport via ABC system (periplasm) (EC 3.6.3.21), encoded by CMKDEE_04190 or CMKDEE_04785 or (CMKDEE_04233 and CMKDEE_04234) or (CMKDEE_01914 and CMKDEE_04687 and CMKDEE_04785). Rhea 29887, 29888; MetaNetX MNXR101265.
- ATP [cytosol] + Choline [periplasm] + H2O [cytosol] => ADP [cytosol] + Choline [cytosol] + H+ [cytosol] + Phosphate [cytosol]. Choline transport via ABC system (periplasm), encoded by (CMKDEE_01377 and CMKDEE_01378 and CMKDEE_01380) or (CMKDEE_01378 and CMKDEE_01379 and CMKDEE_01380). Rhea 38715, 38716; MetaNetX MNXR96691.
- Choline [cytosol] + H+ [periplasm] => Choline [periplasm] + H+ [cytosol]. Choline transport via proton antiport (periplasm), encoded by CMKDEE_03904.
- D-Carnitine [periplasm] + H+ [periplasm] => D-Carnitine [cytosol] + H+ [cytosol]. D-carnitine outward transport (H+ antiport), encoded by CMKDEE_02092 or CMKDEE_04460. MetaNetX MNXR96903.
- D-Carnitine [cytosol] + L-Carnitine [periplasm] => D-Carnitine [periplasm] + L-Carnitine [cytosol]. L-carnitine/D-carnitine antiporter (periplasm), no gene assigned. MetaNetX MNXR96909.
- ATP [cytosol] + Chromate [periplasm] + H2O [cytosol] => ADP [cytosol] + Chromate [cytosol] + H+ [cytosol] + Phosphate [cytosol]. Chromate transport via ABC system (periplasm), encoded by CMKDEE_00244 or (CMKDEE_01290 and CMKDEE_01308 and CMKDEE_01309 and CMKDEE_01310). MetaNetX MNXR96912.
- Chromate [cytosol] + H+ [periplasm] => Chromate [periplasm] + H+ [cytosol]. Chromate transport out via proton antiport (cytoplasm to periplasm), encoded by CMKDEE_00101. MetaNetX MNXR96913.
- ATP [cytosol] + L-Cysteine [periplasm] + H2O [cytosol] => ADP [cytosol] + L-Cysteine [cytosol] + H+ [cytosol] + Phosphate [cytosol]. L-cysteine uptake via ABC system (periplasm) (EC 3.6.3.21), encoded by (CMKDEE_02178 and CMKDEE_02179 and CMKDEE_04056) or (CMKDEE_02178 and CMKDEE_02179 and CMKDEE_04233). Rhea 29783, 29784; MetaNetX MNXR97025.
- L-Cysteine [cytosol] => L-Cysteine [periplasm]. L-cysteine export via facilitated transport, encoded by CMKDEE_00525 or CMKDEE_01284 or CMKDEE_02716 or CMKDEE_04179. Rhea 29655, 29656; MetaNetX MNXR97029.
- Fe2+ [periplasm] + GTP [cytosol] + H2O [cytosol] => Fe2+ [cytosol] + GDP [cytosol] + H+ [cytosol] + Phosphate [cytosol]. Iron (II) transport via ABC system (GTP) (periplasm), encoded by CMKDEE_00066 or CMKDEE_04676. MetaNetX MNXR99502.
- Fe2+ [cytosol] + H+ [periplasm] + Potassium [periplasm] => Fe2+ [periplasm] + H+ [cytosol] + Potassium [cytosol]. Iron(II) transport out via antiport (periplasm), encoded by CMKDEE_03460 and CMKDEE_03461. MetaNetX MNXR99507.
- ATP [cytosol] + Glycine betaine [periplasm] + H2O [cytosol] => ADP [cytosol] + Glycine betaine [cytosol] + H+ [cytosol] + Phosphate [cytosol]. Glycine betaine transport via ABC system (periplasm), encoded by (CMKDEE_01377 and CMKDEE_01378 and CMKDEE_01380) or (CMKDEE_01378 and CMKDEE_01379 and CMKDEE_01380). Rhea 32783, 32784; MetaNetX MNXR100314.
- Glycine betaine [cytosol] + H+ [periplasm] => Glycine betaine [periplasm] + H+ [cytosol]. Glycine betaine transport via proton antiport (periplasm), encoded by CMKDEE_03904.
- Glycine betaine [periplasm] + H+ [periplasm] => Glycine betaine [cytosol] + H+ [cytosol]. Glycine betaine transport via proton symport (periplasm), encoded by CMKDEE_02092 or CMKDEE_04460. MetaNetX MNXR100315.
- ATP [cytosol] + H2O [cytosol] + L-Leucine [periplasm] => ADP [cytosol] + H+ [cytosol] + L-Leucine [cytosol] + Phosphate [cytosol]. L-leucine transport via ABC system (periplasm), encoded by (CMKDEE_03892 and CMKDEE_04140) or (CMKDEE_04190 and CMKDEE_04191) or (CMKDEE_00761 and CMKDEE_01342 and CMKDEE_01343 and CMKDEE_01344) or (CMKDEE_00761 and CMKDEE_04393 and CMKDEE_04394 and CMKDEE_04396) or (CMKDEE_01341 and CMKDEE_01342 and CMKDEE_01343 and CMKDEE_01344) or (CMKDEE_01342 and CMKDEE_01343 and CMKDEE_01344 and CMKDEE_01639) or (CMKDEE_00761 and CMKDEE_01341 and CMKDEE_01342 and CMKDEE_01343 and CMKDEE_01344) or (CMKDEE_00957 and CMKDEE_02563 and CMKDEE_02567 and CMKDEE_02627 and CMKDEE_02628) or (CMKDEE_01340 and CMKDEE_01341 and CMKDEE_01342 and CMKDEE_01343 and CMKDEE_01344) or (CMKDEE_01340 and CMKDEE_01341 and CMKDEE_01342 and CMKDEE_01343 and CMKDEE_04396) or (CMKDEE_01341 and CMKDEE_01342 and CMKDEE_01343 and CMKDEE_01344 and CMKDEE_01639). Rhea 29807, 29808; MetaNetX MNXR101054.
- H+ [periplasm] + L-Leucine [cytosol] => H+ [cytosol] + L-Leucine [periplasm]. L-leucine transport out via proton antiport (periplasm), encoded by CMKDEE_04150.
- ATP [cytosol] + H2O [cytosol] + L-Methionine [periplasm] => ADP [cytosol] + H+ [cytosol] + L-Methionine [cytosol] + Phosphate [cytosol]. L-methionine transport via ABC system (periplasm), encoded by CMKDEE_03076 or (CMKDEE_03076 and CMKDEE_03078) or (CMKDEE_04190 and CMKDEE_04191) or (CMKDEE_00036 and CMKDEE_03077 and CMKDEE_04474) or (CMKDEE_02240 and CMKDEE_02241 and CMKDEE_02242). Rhea 29779, 29780; MetaNetX MNXR101489.
- H+ [periplasm] + L-Methionine [cytosol] => H+ [cytosol] + L-Methionine [periplasm]. L-methionine tranport out via proton antiport (periplasm), encoded by CMKDEE_04150.
- ATP [cytosol] + H2O [cytosol] + Protoheme [periplasm] => ADP [cytosol] + H+ [cytosol] + Protoheme [cytosol] + Phosphate [cytosol]. Protoheme transport via ABC system  periplasm to cytosol, encoded by CMKDEE_01164.
- ATP [cytosol] + H2O [cytosol] + Protoheme [cytosol] => ADP [cytosol] + H+ [cytosol] + Protoheme [periplasm] + Phosphate [cytosol]. Protoheme transport via ABC system (periplasm) (EC 3.6.3.41), encoded by CMKDEE_04371 or (CMKDEE_04109 and CMKDEE_04371). Rhea 19261, 19262; MetaNetX MNXR102624.
- H+ [periplasm] + L-Phenylalanine [periplasm] => H+ [cytosol] + L-Phenylalanine [cytosol]. L-phenylalanine reversible transport via proton symport (periplasm), encoded by CMKDEE_01050 or CMKDEE_03542. Rhea 28923, 28924; MetaNetX MNXR102635.
- L-Phenylalanine [cytosol] => L-Phenylalanine [periplasm]. L-phenylalanine transport out (periplasm), encoded by CMKDEE_01050.
- ATP [cytosol] + H2O [cytosol] + Spermidine [periplasm] => ADP [cytosol] + H+ [cytosol] + Phosphate [cytosol] + Spermidine [cytosol]. Spermidine transport via ABC system (periplasm) (EC 3.6.3.31), encoded by CMKDEE_00819 or CMKDEE_02127 or CMKDEE_04492 or (CMKDEE_00819 and CMKDEE_02128) or (CMKDEE_02127 and CMKDEE_02128) or (CMKDEE_01877 and CMKDEE_01878 and CMKDEE_01879 and CMKDEE_01880). Rhea 29999, 30000; MetaNetX MNXR104494.
- H+ [periplasm] + Spermidine [cytosol] => H+ [cytosol] + Spermidine [periplasm]. Spermidine transport out via proton antiport (periplasm), encoded by CMKDEE_01383 and CMKDEE_03623. Rhea 28735, 28736; MetaNetX MNXR104497.
- ATP [cytosol] + H2O [cytosol] + L-Threonine [periplasm] => ADP [cytosol] + H+ [cytosol] + Phosphate [cytosol] + L-Threonine [cytosol]. L-threonine transport via ABC system (periplasm), encoded by (CMKDEE_01342 and CMKDEE_01343 and CMKDEE_01344 and CMKDEE_01639) or (CMKDEE_00761 and CMKDEE_01341 and CMKDEE_01342 and CMKDEE_01343 and CMKDEE_01344) or (CMKDEE_01340 and CMKDEE_01341 and CMKDEE_01342 and CMKDEE_01343 and CMKDEE_04396) or (CMKDEE_01341 and CMKDEE_01342 and CMKDEE_01343 and CMKDEE_01344 and CMKDEE_01639). MetaNetX MNXR104849.
- H+ [periplasm] + L-Threonine [cytosol] => H+ [cytosol] + L-Threonine [periplasm]. L-threonine efflux transport via proton antiport (periplasm), encoded by CMKDEE_03707. Rhea 28995, 28996; MetaNetX MNXR104851.
- H+ [periplasm] + L-Tryptophan [periplasm] => H+ [cytosol] + L-Tryptophan [cytosol]. L-tryptophan reversible transport via proton symport (periplasm), encoded by CMKDEE_01050 or CMKDEE_03542. Rhea 28879, 28880; MetaNetX MNXR104950.
- L-Tryptophan [cytosol] => L-Tryptophan [periplasm]. L-tryptophan transport out (periplasm), encoded by CMKDEE_01050.
- H+ [periplasm] + L-Tyrosine [periplasm] => H+ [cytosol] + L-Tyrosine [cytosol]. L-tyrosine reversible transport via proton symport (periplasm), encoded by CMKDEE_01050 or CMKDEE_03542. Rhea 28875, 28876; MetaNetX MNXR105003.
- L-Tyrosine [cytosol] => L-Tyrosine [periplasm]. L-tyrosine transport out (periplasm), encoded by CMKDEE_01050.

Subsystem: Transport, Inner Membrane